Path2Models BMID000000141247: Glyoxylate and dicarboxylate metabolism
Organism: Cupriavidus necator (strain ATCC 17699 / H16 / DSM 428 / Stanier 337)
42 reactions and 174 genes.
The model assigns no subsystems; reactions are grouped by the KEGG pathway of their KEGG reaction, so a group may be only a fragment of its pathway. Arrows are two-way because the pipeline did not curate directions.

reaction | equation | compartment | EC | gene rule | PMID
MNXR30609_i: isocitrate hydro-lyase (cis-aconitate-forming) | H2O + cis-aconitate(3-) <=> isocitrate(3-) | intracellular | 4.2.1.3 | H16_A1907 or H16_A2638 or H16_B0568 | -
MNXR31733_i: isocitrate glyoxylate-lyase (succinate-forming) | isocitrate(3-) <=> succinate(2-) + glyoxylate | intracellular | 4.1.3.1 | H16_A2211 or H16_A2227 | -
MNXR5465_i: L-Serine:glyoxylate aminotransferase | L-serine + glyoxylate <=> glycine + 3-hydroxypyruvate | intracellular | 2.6.1.45 | H16_B1170 or H16_A2834 or MetaCyc_GJUJ_4876_MONOMER | -
MNXR2619_i: 5,10-Methylenetetrahydrofolate:glycine hydroxymethyltransferase | (6R)-5,10-methylenetetrahydrofolate + H2O + glycine <=> L-serine + (6S)-5,6,7,8-tetrahydrofolate | intracellular | 2.1.2.1 | H16_A2834 or H16_A3619 or MetaCyc_GJUJ_2798_MONOMER | -
MNXR2317_i: 10-Formyltetrahydrofolate amidohydrolase | H2O + 10-formyltetrahydrofolate(2-) <=> H(+) + formate + (6S)-5,6,7,8-tetrahydrofolate | intracellular | 3.5.1.10 | H16_A2505 or H16_B1956 or MetaCyc_GJUJ_5656_MONOMER or MetaCyc_GJUJ_2472_MONOMER | -
MNXR31971_i: N-Formyl-L-glutamate amidohydrolase | formate + L-glutamate <=> N-formyl-L-glutamate(2-) + H2O | intracellular | 3.5.1.68 | H16_A1109 or H16_A1306 or H16_A3013 or H16_A3649 or MetaCyc_GJUJ_1106_MONOMER or MetaCyc_GJUJ_1303_MONOMER or MetaCyc_GJUJ_2977_MONOMER or MetaCyc_GJUJ_3613_MONOMER | -
MNXR2258_i: N-Formyl-L-kynurenine amidohydrolase | H(+) + L-kynurenine zwitterion + formate <=> N-formyl-L-kynurenine zwitterion + H2O | intracellular | 3.5.1.9 | H16_A2814 | -
MNXR2273_i: Formamide amidohydrolase | formamide + H2O <=> NH4(+) + formate | intracellular | 3.5.1.49 | H16_B0072 or H16_B0476 or H16_B2459 or MetaCyc_GJUJ_3783_MONOMER or MetaCyc_GJUJ_4180_MONOMER or MetaCyc_GJUJ_4183_MONOMER or MetaCyc_GJUJ_6159_MONOMER | -
MNXR2200_i: Formate:NAD+ oxidoreductase | formate + NAD(+) <=> NADH(2-) + CO(2) | intracellular | 1.2.1.2 | H16_A0640 or H16_A0641 or H16_A0642 or H16_A0644 or H16_A2934 or H16_A2936 or H16_A2937 or H16_B1452 or H16_B1453 or H16_B1454 or H16_B1700 or H16_B1701 or MetaCyc_GJUJ_5088_MONOMER or MetaCyc_GJUJ_5156_MONOMER or MetaCyc_GJUJ_5157_MONOMER or MetaCyc_GJUJ_5158_MONOMER or MetaCyc_GJUJ_5174_MONOMER or MetaCyc_GJUJ_5175_MONOMER or MetaCyc_GJUJ_5403_MONOMER or MetaCyc_GJUJ_5404_MONOMER or MetaCyc_GJUJ_639_MONOMER or MetaCyc_GJUJ_640_MONOMER or MetaCyc_GJUJ_641_MONOMER or MetaCyc_GJUJ_643_MONOMER or MetaCyc_GJUJ_2896_MONOMER or MetaCyc_GJUJ_2898_MONOMER or MetaCyc_GJUJ_2900_MONOMER or MetaCyc_GJUJ_2901_MONOMER or MetaCyc_GJUJ_3256_MONOMER | -
MNXR5981_i: oxalyl-CoA carboxy-lyase (formyl-CoA-forming) | H(+) + oxalyl-CoA(5-) <=> CO(2) + formyl-CoA(4-) | intracellular | 4.1.1.8 | H16_B1712 | -
MNXR2736_i: glyoxylate carboxy-lyase (dimerizing; tartronate-semialdehyde-forming) | H(+) + 2 glyoxylate <=> CO(2) + 2-hydroxy-3-oxopropanoate | intracellular | 4.1.1.47 | H16_A3598 or MetaCyc_GJUJ_3562_MONOMER | -
MNXR3014_i: hydroxypyruvate aldose-ketose-isomerase | 3-hydroxypyruvate <=> 2-hydroxy-3-oxopropanoate | intracellular | 5.3.1.22 | H16_A1558 or H16_A3599 or MetaCyc_GJUJ_1555_MONOMER or MetaCyc_GJUJ_3563_MONOMER | -
MNXR5147_i: (R)-Glycerate:NAD+ oxidoreductase | H(+) + NADH(2-) + 2-hydroxy-3-oxopropanoate <=> D-glycerate + NAD(+) | intracellular | 1.1.1.-, 1.1.1.60 | H16_A3600 or H16_B0941 | -
MNXR2756_i: ATP:(R)-glycerate 3-phosphotransferase | H(+) + 3-phospho-D-glycerate + ADP <=> D-glycerate + ATP | intracellular | 2.7.1.31 | H16_B0612 or MetaCyc_GJUJ_4319_MONOMER | -
MNXR2769_i: D-Glycerate:NAD+ 2-oxidoreductase | H(+) + NADH(2-) + 3-hydroxypyruvate <=> D-glycerate + NAD(+) | intracellular | 1.1.1.26, 1.1.1.29, 1.1.1.79, 1.1.1.81 | H16_B0611 or H16_A0185 or H16_A0478 or H16_A2132 or H16_A3601 or H16_B0466 or MetaCyc_GJUJ_4318_MONOMER | -
MNXR3016_i: D-Glycerate:NADP+ 2-oxidoreductase | H(+) + 3-hydroxypyruvate + NADPH <=> D-glycerate + NADP(+) | intracellular | 1.1.1.79, 1.1.1.81, 1.1.1.92 | H16_A0185 or H16_A0478 or H16_A2132 or H16_A3601 or H16_B0466 or H16_B0611 or MetaCyc_GJUJ_2100_MONOMER or MetaCyc_GJUJ_3565_MONOMER | -
MNXR6034_i: (R)-Glycerate:NADP+ oxidoreductase | H(+) + 2-hydroxy-3-oxopropanoate + NADPH <=> D-glycerate + NADP(+) | intracellular | 1.1.1.60 | H16_A3600 or H16_B0941 or MetaCyc_GJUJ_3564_MONOMER | -
MNXR2760_i: glycolate:NADP+ oxidoreductase | H(+) + NADPH + glyoxylate <=> glycolate + NADP(+) | intracellular | 1.1.1.26, 1.1.1.79 | H16_A0185 or H16_B0466 or H16_A3094 or H16_A3096 or H16_A3097 or H16_B0611 | -
MNXR2764_i: Glycolate:oxygen 2-oxidoreductase | hydrogen peroxide + glyoxylate <=> glycolate + dioxygen | intracellular | 1.1.3.-, 1.1.3.15 | H16_A3094 or H16_A3096 or H16_A3097 or H16_A0185 or H16_B0466 or H16_B0611 or MetaCyc_GJUJ_1304_MONOMER or MetaCyc_GJUJ_1384_MONOMER or MetaCyc_GJUJ_3058_MONOMER or MetaCyc_GJUJ_3060_MONOMER or MetaCyc_GJUJ_3061_MONOMER | -
MNXR4193_i: 2-Phosphoglycolate phosphohydrolase | H2O + 2-phosphonatoglycolate(3-) <=> glycolate + phosphate | intracellular | 3.1.3.18 | H16_A0786 or H16_A2577 or H16_A3318 or H16_B1387 or PHG419 or MetaCyc_GJUJ_6693_MONOMER or MetaCyc_GJUJ_5092_MONOMER or MetaCyc_GJUJ_174_MONOMER or MetaCyc_GJUJ_3282_MONOMER | -
MNXR2759_i: Glycolate:NAD+ oxidoreductase | H(+) + NADH(2-) + glyoxylate <=> glycolate + NAD(+) | intracellular | 1.1.1.26, 1.1.1.29, 1.1.1.79 | H16_B0611 or H16_A0185 or H16_A3094 or H16_A3096 or H16_A3097 or H16_B0466 | -
MNXR56637_i: glycolate:acceptor 2-oxidoreductase | AH2 + glyoxylate <=> glycolate + an oxidized electron acceptor | intracellular | 1.1.99.14 | H16_A0185 or H16_A3094 or H16_A3096 or H16_A3097 or H16_B0466 or H16_B0611 or MetaCyc_GJUJ_3061_MONOMER | -
MNXR3464_i: (S)-malate:NAD+ oxidoreductase | H(+) + NADH(2-) + oxaloacetate <=> NAD(+) + (S)-malate | intracellular | 1.1.1.299, 1.1.1.37, 1.1.1.38 | H16_A2634 or MetaCyc_GJUJ_4044_MONOMER or MetaCyc_GJUJ_2601_MONOMER | -
MNXR3388_i: acetyl-CoA:glyoxylate C-acetyltransferase (thioester-hydrolysing, carboxymethyl-forming) | H2O + acetyl-CoA(4-) + glyoxylate <=> H(+) + CoA + (S)-malate | intracellular | 2.3.3.9, 4.1.3.2 | H16_A2217 or MetaCyc_GJUJ_2185_MONOMER | -
MNXR9750_i: (S)-Malate:CoA ligase (ADP-forming) | CoA + ATP + (S)-malate <=> (S)-malyl-CoA + ADP + phosphate | intracellular | 6.2.1.9 | MetaCyc_GJUJ_547_MONOMER | -
MNXR7109_i: (3S)-3-carboxy-3-hydroxypropanoyl-CoA glyoxylate-lyase (acetyl-CoA-forming) | acetyl-CoA(4-) + glyoxylate <=> (S)-malyl-CoA | intracellular | 4.1.3.24 | - | -
MNXR7120_i: meso-tartrate:NAD+ oxidoreductase | H(+) + NADH(2-) + 2-hydroxy-3-oxosuccinate(2-) <=> (2R,3S)-tartrate + NAD(+) | intracellular | 1.1.1.93, 1.3.1.7 | H16_A0477 or H16_A2133 | -
MNXR16467_i: R06180 | H(+) + NADH(2-) + 2-hydroxy-3-oxosuccinate(2-) <=> NAD(+) + L-tartrate | intracellular | 1.1.1.93 | H16_A0477 or H16_A2133 | -
MNXR2758_i: glycine synthase | glycine + (6S)-5,6,7,8-tetrahydrofolate + NAD(+) <=> NADH(2-) + CO(2) + NH4(+) + (6R)-5,10-methylenetetrahydrofolate | intracellular | 1.4.4.2, 1.8.1.4, 2.1.2.10 | H16_A3620 or H16_A3619 or MetaCyc_GJUJ_3585_MONOMER | -
MNXR32767_i: L-Glutamate:ammonia ligase (ADP-forming) | H(+) + L-glutamine zwitterion + ADP + phosphate <=> NH4(+) + ATP + L-glutamate | intracellular | 6.3.1.2 | H16_A2335 or H16_B0618 or H16_B2191 or H16_A1910 or MetaCyc_GJUJ_4325_MONOMER or MetaCyc_GJUJ_5891_MONOMER or MetaCyc_GJUJ_2303_MONOMER | -
MNXR33777_i: Glycine:2-oxoglutarate aminotransferase | 2-oxoglutarate + glycine <=> glyoxylate + L-glutamate | intracellular | 2.6.1.4, 2.6.1.44 | H16_B1170 | -
MNXR1487_i: 4-hydroxy-2-oxoglutarate glyoxylate-lyase (pyruvate-forming) | pyruvate + glyoxylate <=> 4-hydroxy-2-oxoglutarate(2-) | intracellular | 4.1.1.3, 4.1.2.14, 4.1.3.16 | H16_B1213 | -
MNXR5790_i: Glyoxylate:NADP+ oxidoreductase (CoA-oxalylating) | H(+) + NADPH + oxalyl-CoA(5-) <=> CoA + NADP(+) + glyoxylate | intracellular | 1.2.1.17 | - | -
MNXR11014_i: (R)-3-Hydroxybutanoyl-CoA:NADP+ oxidoreductase | H(+) + acetoacetyl-CoA(4-) + NADPH <=> (R)-3-hydroxybutanoyl-CoA(4-) + NADP(+) | intracellular | 1.1.1.36 | H16_A1439 or H16_A2002 or H16_A2171 | -
MNXR154_i: (3R)-3-Hydroxybutanoyl-CoA hydro-lyase | H2O + crotonoyl-CoA(4-) <=> (R)-3-hydroxybutanoyl-CoA(4-) | intracellular | 1.1.1.36, 4.2.1.55 | MetaCyc_GJUJ_5543_MONOMER | -
MNXR13127_i: D-Ribulose 1,5-bisphosphate oxygenase | 2 H(+) + 3-phospho-D-glycerate + 2-phosphonatoglycolate(3-) <=> D-ribulose 1,5-bisphosphate(4-) + dioxygen | intracellular | 4.1.1.-, 4.1.1.39 | H16_B1394 or H16_B1395 or PHG426 or PHG427 or H16_A2215 or H16_A2739 or H16_A3488 or H16_B0175 | -
MNXR1045_i: hydrogen-peroxide:hydrogen-peroxide oxidoreductase | 2 H2O + dioxygen <=> 2 hydrogen peroxide | intracellular | 1.11.1.21, 1.11.1.6 | H16_A3109 or H16_B1428 or MetaCyc_GJUJ_5133_MONOMER or MetaCyc_GJUJ_2742_MONOMER or MetaCyc_GJUJ_3073_MONOMER | -
MNXR443_i: citrate hydro-lyase (cis-aconitate-forming) | H2O + cis-aconitate(3-) <=> citrate | intracellular | 4.2.1.3, 4.2.1.4 | H16_A1907 or H16_A2638 or H16_B0568 or MetaCyc_GJUJ_4275_MONOMER or MetaCyc_GJUJ_1876_MONOMER or MetaCyc_GJUJ_2605_MONOMER | -
MNXR1298_i: acetyl-CoA:oxaloacetate C-acetyltransferase (thioester-hydrolysing) | H2O + acetyl-CoA(4-) + oxaloacetate <=> H(+) + CoA + citrate | intracellular | 2.3.3.1, 2.3.3.3, 4.1.3.7 | H16_A1229 or H16_A2627 or H16_B0357 or H16_B0414 or H16_B2211 or H16_A2635 or H16_B0353 or H16_B0680 or H16_B2113 or MetaCyc_GJUJ_4067_MONOMER or MetaCyc_GJUJ_4123_MONOMER or MetaCyc_GJUJ_5911_MONOMER or MetaCyc_GJUJ_1226_MONOMER or MetaCyc_GJUJ_2594_MONOMER | -
MNXR341_i: Acetyl-CoA:acetyl-CoA C-acetyltransferase | CoA + acetoacetyl-CoA(4-) <=> 2 acetyl-CoA(4-) | intracellular | 2.3.1.16, 2.3.1.9 | H16_A0170 or H16_A0867 or H16_A0868 or H16_A0872 or H16_A1297 or H16_A1438 or H16_A1445 or H16_A1528 or H16_A1713 or H16_A1720 or H16_A1887 or H16_A2148 or H16_B0380 or H16_B0381 or H16_B0406 or H16_B0662 or H16_B0668 or H16_B0759 or H16_B1369 or H16_B1771 | -
MNXR3604_i: (R)-Methylmalonyl-CoA CoA-carbonylmutase | succinyl-CoA(5-) <=> (R)-methylmalonyl-CoA(5-) | intracellular | 5.4.99.2 | H16_A0280 or H16_A1949 or H16_B1841 or H16_B1842 | -
MNXR59771_i: R05076 | H2O + mesaconyl-C1-CoA <=> (2R,3S)-β-methylmalyl-CoA | intracellular | - | H16_B0354 | -

Genes: H16_A1907, H16_A2638, H16_B0568, MetaCyc_GJUJ_4275_MONOMER, MetaCyc_GJUJ_1876_MONOMER, MetaCyc_GJUJ_2605_MONOMER, H16_A1229, H16_A2627, H16_B0357, H16_B0414, H16_B2211, H16_A2635, H16_B0353, H16_B0680, H16_B2113, MetaCyc_GJUJ_4067_MONOMER, MetaCyc_GJUJ_4123_MONOMER, MetaCyc_GJUJ_5911_MONOMER, MetaCyc_GJUJ_1226_MONOMER, MetaCyc_GJUJ_2594_MONOMER, H16_A2634, MetaCyc_GJUJ_4044_MONOMER, MetaCyc_GJUJ_2601_MONOMER, H16_A0170, H16_A0867, H16_A0868, H16_A0872, H16_A1297, H16_A1438, H16_A1445, H16_A1528, H16_A1713, H16_A1720, H16_A1887, H16_A2148, H16_B0380, H16_B0381, H16_B0406, H16_B0662, H16_B0668, H16_B0759, H16_B1369, H16_B1771, H16_A2335, H16_B0618, H16_B2191, H16_A1910, MetaCyc_GJUJ_4325_MONOMER, MetaCyc_GJUJ_5891_MONOMER, MetaCyc_GJUJ_2303_MONOMER, H16_B0612, MetaCyc_GJUJ_4319_MONOMER, H16_B1170, H16_A2834, MetaCyc_GJUJ_4876_MONOMER, H16_B0611, H16_A0185, H16_A0478, H16_A2132, H16_A3601, H16_B0466, MetaCyc_GJUJ_4318_MONOMER, H16_A3619, MetaCyc_GJUJ_2798_MONOMER, MetaCyc_GJUJ_2100_MONOMER, MetaCyc_GJUJ_3565_MONOMER, H16_A0280, H16_A1949, H16_B1841, H16_B1842, H16_A1109, H16_A1306, H16_A3013, H16_A3649, MetaCyc_GJUJ_1106_MONOMER, MetaCyc_GJUJ_1303_MONOMER, MetaCyc_GJUJ_2977_MONOMER, MetaCyc_GJUJ_3613_MONOMER, H16_A2814, H16_A2217, MetaCyc_GJUJ_2185_MONOMER, H16_A1558, H16_A3599, MetaCyc_GJUJ_1555_MONOMER, MetaCyc_GJUJ_3563_MONOMER, H16_B1213, H16_A2211, H16_A2227, H16_B0072, H16_B0476, H16_B2459, MetaCyc_GJUJ_3783_MONOMER, MetaCyc_GJUJ_4180_MONOMER, MetaCyc_GJUJ_4183_MONOMER, MetaCyc_GJUJ_6159_MONOMER, H16_A2505, H16_B1956, MetaCyc_GJUJ_5656_MONOMER, MetaCyc_GJUJ_2472_MONOMER, H16_B1712, H16_A3094, H16_A3096, H16_A3097, MetaCyc_GJUJ_1304_MONOMER, MetaCyc_GJUJ_1384_MONOMER, MetaCyc_GJUJ_3058_MONOMER, MetaCyc_GJUJ_3060_MONOMER, MetaCyc_GJUJ_3061_MONOMER, H16_A0640, H16_A0641, H16_A0642, H16_A0644, H16_A2934, H16_A2936, H16_A2937, H16_B1452, H16_B1453, H16_B1454, H16_B1700, H16_B1701, MetaCyc_GJUJ_5088_MONOMER, MetaCyc_GJUJ_5156_MONOMER, MetaCyc_GJUJ_5157_MONOMER, MetaCyc_GJUJ_5158_MONOMER, MetaCyc_GJUJ_5174_MONOMER, MetaCyc_GJUJ_5175_MONOMER, MetaCyc_GJUJ_5403_MONOMER, MetaCyc_GJUJ_5404_MONOMER, MetaCyc_GJUJ_639_MONOMER, MetaCyc_GJUJ_640_MONOMER, MetaCyc_GJUJ_641_MONOMER, MetaCyc_GJUJ_643_MONOMER, MetaCyc_GJUJ_2896_MONOMER, MetaCyc_GJUJ_2898_MONOMER, MetaCyc_GJUJ_2900_MONOMER, MetaCyc_GJUJ_2901_MONOMER, MetaCyc_GJUJ_3256_MONOMER, H16_A3600, H16_B0941, MetaCyc_GJUJ_3564_MONOMER, H16_A3598, MetaCyc_GJUJ_3562_MONOMER, H16_A0477, H16_A2133, H16_B1394, H16_B1395, PHG426, PHG427, H16_A2215, H16_A2739, H16_A3488, H16_B0175, H16_A0786, H16_A2577, H16_A3318, H16_B1387, PHG419, MetaCyc_GJUJ_6693_MONOMER, MetaCyc_GJUJ_5092_MONOMER, MetaCyc_GJUJ_174_MONOMER, MetaCyc_GJUJ_3282_MONOMER, H16_A1439, H16_A2002, H16_A2171, H16_B0354, H16_A3620, MetaCyc_GJUJ_3585_MONOMER, H16_A3109, H16_B1428, MetaCyc_GJUJ_5133_MONOMER, MetaCyc_GJUJ_2742_MONOMER, MetaCyc_GJUJ_3073_MONOMER, MetaCyc_GJUJ_547_MONOMER, MetaCyc_GJUJ_5543_MONOMER